Cardiolipin Biosynthesis CL(i-13:0/a-25:0/i-21:0/i-17:0) (SMP0056842, PW057763)

Organism: Homo sapiens
Category: Metabolite Pathway / Disease

Steps:
1. NADH + Dihydroxyacetone phosphate + Hydrogen Ion => NAD + Glycerol 3-phosphate; catalysed by Glycerol-3-phosphate dehydrogenase [NAD(+)], cytoplasmic (GPD1)
2. Isotridecanoyl-CoA + Glycerol 3-phosphate => Coenzyme A + LPA(i-13:0/0:0); catalysed by Glycerol-3-phosphate acyltransferase 1, mitochondrial (GPAM)
3. LPA(i-13:0/0:0) + Anteisopentacosanoyl-CoA => Coenzyme A + PA(i-13:0/a-25:0); catalysed by 1-acyl-sn-glycerol-3-phosphate acyltransferase epsilon (AGPAT5)
4. Cytidine triphosphate + PA(i-13:0/a-25:0) => CDP-DG(i-13:0/a-25:0) + Pyrophosphate; catalysed by Phosphatidate cytidylyltransferase 2 (CDS2); EC 2.7.7.41
5. CDP-DG(i-13:0/a-25:0) + Glycerol 3-phosphate => Cytidine monophosphate + PGP(i-13:0/a-25:0); catalysed by CDP-diacylglycerol--glycerol-3-phosphate 3-phosphatidyltransferase, mitochondrial (PGS1); EC 2.7.8.5
6. Water + PGP(i-13:0/a-25:0) => PG(i-13:0/a-25:0) + Phosphate; catalysed by Phosphatidylglycerophosphatase and protein-tyrosine phosphatase 1 (PTPMT1)
7. CDP-DG(i-21:0/i-17:0) + PG(i-13:0/a-25:0) => CL(i-13:0/a-25:0/i-21:0/i-17:0) + Cytidine monophosphate; catalysed by Cardiolipin synthase (CRLS1)

Linked pathways:
Glycolysis via Dihydroxyacetone phosphate

Proteins:
Phosphatidate cytidylyltransferase 2 (CDS2, O95674); Cardiolipin synthase (CRLS1, Q9UJA2); CDP-diacylglycerol--glycerol-3-phosphate 3-phosphatidyltransferase, mitochondrial (PGS1, Q32NB8); Glycerol-3-phosphate acyltransferase 1, mitochondrial (GPAM, Q9HCL2); Glycerol-3-phosphate dehydrogenase [NAD(+)], cytoplasmic (GPD1, P21695); Phosphatidylglycerophosphatase and protein-tyrosine phosphatase 1 (PTPMT1, Q8WUK0); 1-acyl-sn-glycerol-3-phosphate acyltransferase epsilon (AGPAT5, Q9NUQ2)

Metabolites:
Anteisopentacosanoyl-CoA; CDP-DG(i-13:0/a-25:0); CDP-DG(i-21:0/i-17:0); CL(i-13:0/a-25:0/i-21:0/i-17:0); Coenzyme A; Cytidine monophosphate; Cytidine triphosphate; Dihydroxyacetone phosphate; Glycerol 3-phosphate; Hydrogen Ion; Isotridecanoyl-CoA; LPA(i-13:0/0:0); NAD; NADH; PA(i-13:0/a-25:0); PG(i-13:0/a-25:0); PGP(i-13:0/a-25:0); Phosphate; Pyrophosphate; Water

Description:
Cardiolipin (CL) is an important component of the inner mitochondrial membrane where it constitutes about 20% of the total lipid composition. It is essential for the optimal function of numerous enzymes that are involved in mitochondrial energy metabolism. (Wikipedia) Cardiolipin biosynthesis occurs mainly in the mitochondria, but there also exists an alternative synthesis route for CDP-diacylglycerol that takes place in the endoplasmic reticulum. This second route may supplement this pathway. All membrane-localized enzymes are coloured dark green in the image. First, dihydroxyacetone phosphate (or glycerone phosphate) from glycolysis is used by the cytosolic enzyme glycerol-3-phosphate dehydrogenase [NAD(+)] to synthesize sn-glycerol 3-phosphate. Second, the mitochondrial outer membrane enzyme glycerol-3-phosphate acyltransferase esterifies an acyl-group to the sn-1 position of sn-glycerol 3-phosphate to form 1-acyl-sn-glycerol 3-phosphate (lysophosphatidic acid or LPA). Third, the enzyme 1-acyl-sn-glycerol-3-phosphate acyltransferase converts LPA into phosphatidic acid (PA or 1,2-diacyl-sn-glycerol 3-phosphate) by esterifying an acyl-group to the sn-2 position of the glycerol backbone. PA is then transferred to the inner mitochondrial membrane to continue cardiolipin synthesis. Fourth, magnesium-dependent phosphatidate cytidylyltransferase catalyzes the conversion of PA into CDP-diacylglycerol. Fifth, CDP-diacylglycerol--glycerol-3-phosphate 3-phosphatidyltransferase synthesizes phosphatidylglycerophosphate (PGP). Sixth, phosphatidylglycerophosphatase and protein-tyrosine phosphatase dephosphorylates PGP to form phosphatidylglycerol (PG). Last, cardiolipin synthase catalyzes the synthesis of cardiolipin by transferring a phosphatidyl group from a second CDP-diacylglycerol to PG. It requires a divalent metal cation cofactor. Newly synthesized cardiolipins undergo remodeling, a process carried out by the enzyme tafazzin. A mutated tafazzin gene disrupts this post-synthetic remodeling and causes Barth syndrome (BTHS), an X-linked human disease (PMID: 16973164). BTHS patients seem to lack acyl specificity and consequently, many potential cardiolipin species can exist (PMID: 16226238).

References:
PMID 16678169, PMID 21173190, PMID 22409430, PMID 18238778, PMID 16460752, PMID 24549054, PMID 7772607, PMID 14702039, PMID 17974005